# Cationic antimicrobial peptide (CAMP) resistance - Bdellovibrio sp. NC01
KEGG pathway bdc01503
Organism: Bdellovibrio sp. NC01 (Prokaryotes > Bacteria > Bdellovibrionota > Bdellovibrio)
Derived from the reference map by orthology, which does not show that the pathway is active here.
Class: Human Diseases > Drug resistance: antimicrobial

[Interactions and regulation (reference wiring, genes placed by orthology)]
DOE51_04325 [acrA] binds DOE51_04320 [acrB] group (DOE51_04320 [acrB], DOE51_04705 [acrB], DOE51_08540 [acrB], DOE51_11385 [acrB], DOE51_15495 [acrB]).
The complex of DOE51_04325 [acrA] + DOE51_04320 [acrB] group binds DOE51_03220 [tolC] group (DOE51_03220 [tolC], DOE51_04695 [tolC], DOE51_05930 [tolC], DOE51_08535 [tolC], DOE51_11165 [tolC], DOE51_15500 [tolC]).
DOE51_06955 [lpxA] activates KDO2-lipid A.

[Genes]
DOE51_13335: N-acetylmuramoyl-L-alanine amidase [K01448; EC 3.5.1.28]
DOE51_13825: serine protease MucD [K04771; EC 3.4.21.107]
DOE51_00770: peptidylprolyl isomerase [K03767; EC 5.2.1.8]
DOE51_04325: efflux transporter periplasmic adaptor subunit [K03585]
DOE51_04320: hydrophobe/amphiphile efflux-1 family RND transporter [K18138]
DOE51_04705: AcrB/AcrD/AcrF family protein [K18138]
DOE51_08540: AcrB/AcrD/AcrF family protein [K18138]
DOE51_11385: AcrB/AcrD/AcrF family protein [K18138]
DOE51_15495: AcrB/AcrD/AcrF family protein [K18138]
DOE51_03220: TolC family protein [K12340]
DOE51_04695: TolC family protein [K12340]
DOE51_05930: TolC family protein [K12340]
DOE51_08535: TolC family protein [K12340]
DOE51_11165: hypothetical protein [K12340]
DOE51_15500: TolC family protein [K12340]
DOE51_06955: acyl-ACP--UDP-N-acetylglucosamine O-acyltransferase [K00677; EC 2.3.1.129]
